Cofactor and Prosthetic Group Metabolism in an organism or community that the file does not name
Subsystem of SRR9220185.asm1 (Gibbons-Lab/2021_microbiome_course_data), a genome-scale metabolic model of an organism or community that the file does not name. It holds 21 reactions and 23 genes.
The model file names no subsystems; reactions are grouped by the subsystem or pathway that their identifiers have in BiGG, VMH, KEGG or MetaCyc, so a group may be only a fragment of its pathway.

1. 4-Hydroxy-L-threonine synthase
   H2O + O-Phospho-4-hydroxy-L-threonine => 4-Hydroxy-L-threonine + Phosphate  (cytosol)
   Genes: k141_152_18

2. 4-(cytidine 5'-diphospho)-2-C-methyl-D-erythritol kinase
   4-(cytidine 5'-diphospho)-2-C-methyl-D-erythritol + ATP => 2-phospho-4-(cytidine 5'-diphospho)-2-C-methyl-D-erythritol + ADP + H+  (cytosol)
   Genes: k141_157_30

3. Dephospho-CoA kinase
   ATP + Dephospho-CoA => ADP + CoA + H+  (cytosol)
   Genes: k141_118_49

4. ATP:GTP 3'-diphosphotransferase, EC 2.7.6.5
   ATP + GTP => AMP + Guanosine 3'-diphosphate 5'-triphosphate + H+  (cytosol)
   Genes: k141_140_16 or k141_14_17 or k141_168_38
   Rhea 22088, 22089; KEGG R00429; MetaNetX MNXR100457

5. Hydroxyethylthiazole kinase
   4-Methyl-5-(2-hydroxyethyl)-thiazole + ATP => 4-Methyl-5-(2-phosphoethyl)-thiazole + ADP + H+  (cytosol)

6. Hydroxymethylpyrimidine kinase (ATP)
   4-Amino-5-hydroxymethyl-2-methylpyrimidine + ATP => 4-Amino-2-methyl-5-phosphomethylpyrimidine + ADP + H+  (cytosol)
   Genes: k141_95_137

7. Lipoate-ATP adenylate transferase
   ATP + H+ + Lipoate => Lipoyl-AMP + Diphosphate  (cytosol)
   Genes: k141_116_47

8. Mevalonate kinase (atp)
   ATP + R Mevalonate => R 5 Phosphomevalonate + ADP + H+  (cytosol)
   Genes: k141_10_46

9. NAD kinase
   ATP + NAD+ => ADP + NADP+ + H+  (cytosol)
   Genes: k141_168_39

10. Nicotinamide ribonucleotide phosphohydrolase
   H2O + NMN => Phosphate + N Ribosylnicotinamide  (cytosol)
   Genes: k141_12_45

11. Purine-nucleoside phosphorylase
   Phosphate + N Ribosylnicotinamide <=> Nicotinamide + Alpha-D-Ribose 1-phosphate + H+  (cytosol)
   Genes: k141_6_15

12. Nucleotide phosphatase
   Nicotinate D-ribonucleoside + Phosphate <=> Nicotinate + Alpha-D-Ribose 1-phosphate + H+  (cytosol)
   Genes: k141_6_15

13. Pyridoxal kinase
   ATP + Pyridoxal => ADP + Pyridoxal 5'-phosphate + H+  (cytosol)
   Genes: k141_95_137

14. Riboflavin kinase
   ATP + Riboflavin C17H20N4O6 => ADP + FMN C17H19N4O9P + H+  (cytosol)
   Genes: k141_83_16

15. FMN adenylyltransferase
   ATP + FMN C17H19N4O9P + H+ => FAD + Diphosphate  (cytosol)
   Genes: k141_83_16

16. Staphyloferrin A Mediated Iron Acquisition
   Fe2+ + Staphyloferrin A <=> Iron bound extracellular staphyloferrin A  (extracellular space)
   Genes: k141_65_6 and k141_65_8

17. Staphyloferrin B Mediated Iron Acquisition
   Fe2+ + Staphyloferrin B <=> Iron bound extracellular staphyloferrin B  (extracellular space)
   Genes: k141_65_6 and k141_65_8

18. Superoxide dismutase
   2 Superoxide anion + 2 H+ => Hydrogen peroxide + O2  (cytosol)
   Genes: k141_35_11

19. Hydrogen peroxide reductase (thioredoxin), EC 1.11.1.15, 1.11.1.16
   Hydrogen peroxide + Reduced thioredoxin => 2 H2O + Oxidized thioredoxin  (cytosol)
   Genes: k141_168_1 or k141_186_59 or (k141_115_56 and k141_115_57) or (k141_168_1 and k141_186_59) or (k141_115_56 and k141_115_57 and k141_186_59)
   MetaNetX MNXR104815

20. Thiazole phosphate synthesis
   ATP + L-Cysteine + 1-deoxy-D-xylulose 5-phosphate + L-Tyrosine => 4-Hydroxy-benzyl alcohol + 4-Methyl-5-(2-phosphoethyl)-thiazole + L-Alanine + AMP + CO2 + H2O + Diphosphate + H+  (cytosol)
   Genes: k141_15_13 or k141_98_20

21. Thiamine diphosphokinase
   ATP + Thiamin => AMP + Thiamine diphosphate + H+  (cytosol)
   Genes: k141_157_6